Escherichia coli str. K-12 substr. MG1655 (brsynth/rpExtractSink): metacyc:L-lysine biosynthesis II
Organism: Escherichia coli K-12
4 reactions and 6 genes.
The model file names no subsystems; reactions are grouped by the subsystem or pathway that their identifiers have in BiGG, VMH, KEGG or MetaCyc, so a group may be only a fragment of its pathway.

1. R1F73F81, EC 2.7.2.4
   4-phospho-L-aspartate + ADP ⇌ ATP + L-aspartate  (cytoplasm)
   Genes: AK1H_ECOLI or AK2H_ECOLI or AK3_ECOLI

2. R7177CB18, EC 5.1.1.7
   meso-2,6-diaminopimelate ⇌ LL-2,6-diaminopimelate  (cytoplasm)
   Genes: DAPF_ECOLI

3. RBA7B9632, EC 1.2.1.11
   H(+) + 4-phospho-L-aspartate + NADPH ⇌ L-aspartate 4-semialdehyde + NADP(+) + phosphate  (cytoplasm)
   Genes: DHAS_ECOLI

4. RF617B30E, EC 4.1.1.20
   H(+) + meso-2,6-diaminopimelate → CO2 + L-lysine  (cytoplasm)
   Genes: DCDA_ECOLI